One subsystem of Path2Models BMID000000140439, a genome-scale metabolic model of Weeksella virosa (strain ATCC 43766 / DSM 16922 / JCM 21250 / NBRC 16016 / NCTC 11634 / CL345/78): 14 reactions and 20 genes.
The model assigns no subsystems; reactions are grouped by the KEGG pathway of their KEGG reaction, so a group may be only a fragment of its pathway. Arrows are two-way because the pipeline did not curate directions.

1. UDP-N-acetylmuramoyl-L-alanyl-D-glutamyl-meso-2,6-diaminoheptanedioate:D-alanyl-D-alanine ligase(ADP-forming), EC 6.3.2.10, 6.3.2.15
   H(+) + UDP-N-acetylmuramoyl-L-alanyl-D-glutamyl-6-carboxy-L-lysyl-D-alanyl-D-alanine + ADP + phosphate ⇌ UDP-N-acetylmuramoyl-L-alanyl-D-gamma-glutamyl-meso-2,6-diaminoheptanedioate(4-) + ATP + D-alanyl-D-alanine  (intracellular)
   Genes: Weevi_0212 or MetaCyc_GHXX_213_MONOMER
   KEGG R04617

2. D-alanine:D-alanine ligase (ADP-forming), EC 6.3.2.4
   H(+) + D-alanyl-D-alanine + ADP + phosphate ⇌ 2 D-alanine zwitterion + ATP  (intracellular)
   Genes: Weevi_0509 or MetaCyc_GHXX_521_MONOMER
   KEGG R01150

3. UDP-N-acetylmuramoyl-L-alanyl-D-glutamyl-L-lysine:alanyl-D-alanine ligase (ADP-forming), EC 6.3.2.10
   H(+) + ADP + UDP-N-acetyl-alpha-D-muramoyl-L-alanyl-gamma-D-glutamyl-L-lysyl-D-alanyl-D-alanine + phosphate ⇌ ATP + D-alanyl-D-alanine + UDP-N-acetylmuramoyl-L-alanyl-D-gamma-glutamyl-L-lysine(3-)  (intracellular)
   Genes: Weevi_0212
   KEGG R04573

4. UDP-N-acetylmuramoyl-L-alanyl-D-glutamate:(L)-meso-2,6-diaminoheptanedioate gamma-ligase (ADP-forming), EC 6.3.2.13
   H(+) + UDP-N-acetylmuramoyl-L-alanyl-D-gamma-glutamyl-meso-2,6-diaminoheptanedioate(4-) + ADP + phosphate ⇌ ATP + meso-2,6-diaminopimelic acid dizwitterion + UDP-N-acetylmuramoyl-L-alanyl-D-glutamate(4-)  (intracellular)
   Genes: Weevi_0688 or MetaCyc_GHXX_707_MONOMER
   KEGG R02788

5. UDP-N-acetylmuramoyl-L-alanine:D-glutamate ligase(ADP-forming), EC 6.3.2.9
   H(+) + ADP + phosphate + UDP-N-acetylmuramoyl-L-alanyl-D-glutamate(4-) ⇌ UDP-N-acetylmuramoyl-L-alaninate(3-) + ATP + D-glutamate  (intracellular)
   Genes: Weevi_0686 or MetaCyc_GHXX_705_MONOMER
   KEGG R02783

6. UDP-N-acetylmuramate:L-alanine ligase (ADP-forming), EC 6.3.2.8
   H(+) + UDP-N-acetylmuramoyl-L-alaninate(3-) + ADP + phosphate ⇌ ATP + L-alanine zwitterion + UDP-N-acetyl-alpha-D-muramate  (intracellular)
   Genes: Weevi_0683 or MetaCyc_GHXX_702_MONOMER or MetaCyc_GHXX_1672_MONOMER
   KEGG R03193

7. UDP-N-acetylmuramate:NADP+ oxidoreductase, EC 1.1.1.158
   H(+) + NADH(2-) + UDP-N-acetyl-3-O-(1-carboxylatovinyl)-alpha-D-glucosamine ⇌ UDP-N-acetyl-alpha-D-muramate + NAD(+)  (intracellular)
   Genes: Weevi_1693
   KEGG R03191

8. UDP-N-acetylmuramate:NADP+ oxidoreductase, EC 1.1.1.158
   H(+) + UDP-N-acetyl-3-O-(1-carboxylatovinyl)-alpha-D-glucosamine + NADPH ⇌ NADP(+) + UDP-N-acetyl-alpha-D-muramate  (intracellular)
   Genes: Weevi_1693 or MetaCyc_GHXX_1756_MONOMER
   KEGG R03192

9. undecaprenyl-diphosphate phosphohydrolase, EC 3.6.1.27
   H2O + Undecaprenyl diphosphate ⇌ H(+) + ditrans,octacis-undecaprenyl phosphate + phosphate  (intracellular)
   Genes: Weevi_0487
   KEGG R05627

10. UDPMurAc(oyl-L-Ala-D-gamma-Glu-L-Lys-D-Ala-D-Ala):undecaprenyl-phosphate phospho-N-acetylmuramoyl-pentapeptide-transferase, EC 2.7.8.13
   undecaprenyldiphosphonato-N-acetylmuramoyl-L-alanyl-D-gamma-glutamyl-L-lysyl-D-alanyl-D-alanine + UMP(2-) ⇌ UDP-N-acetyl-alpha-D-muramoyl-L-alanyl-gamma-D-glutamyl-L-lysyl-D-alanyl-D-alanine + ditrans,octacis-undecaprenyl phosphate  (intracellular)
   Genes: Weevi_0687
   KEGG R05629

11. UDP-N-acetylmuramoyl-L-alanyl-gamma-D-glutamyl-meso-2,6-diaminopimeloyl-D-alanyl-D-alanine:undecaprenyl-phosphate phospho-N-acetylmuramoyl-pentapeptide-transferase, EC 2.7.8.13
   UDP-N-acetylmuramoyl-L-alanyl-D-glutamyl-6-carboxy-L-lysyl-D-alanyl-D-alanine + ditrans,octacis-undecaprenyl phosphate ⇌ N-acetylmuramoyl-L-alanyl-D-glutamyl-meso-2,6-diaminopimelyl-D-alanyl-D-alanine-diphosphoundecaprenol + UMP(2-)  (intracellular)
   Genes: Weevi_0687 or MetaCyc_GHXX_706_MONOMER
   KEGG R05630

12. UDP-N-acetyl-D-glucosamine:undecaprenyl-diphospho-N-acetylmuramoyl-L-alanyl-gamma-D-glutamyl-meso-2,6-diaminopimeloyl-D-alanyl-D-alanine 4-beta-N-acetylglucosaminlytransferase, EC 2.4.1.227
   H(+) + N-acetylmuramoyl-L-alanyl-D-glutamyl-meso-2,6-diaminopimelyl-D-alanyl-D-alanine-diphosphoundecaprenyl-N-acetylglucosamine + UDP ⇌ N-acetylmuramoyl-L-alanyl-D-glutamyl-meso-2,6-diaminopimelyl-D-alanyl-D-alanine-diphosphoundecaprenol + UDP-N-acetyl-alpha-D-glucosamine(2-)  (intracellular)
   Genes: Weevi_0684 or MetaCyc_GHXX_703_MONOMER
   KEGG R05032, R06174

13. Phosphoenolpyruvate:UDP-N-acetyl-D-glucosamine 1-carboxyvinyl-transferase, EC 2.5.1.7
   UDP-N-acetyl-alpha-D-glucosamine(2-) + phosphoenolpyruvate ⇌ UDP-N-acetyl-3-O-(1-carboxylatovinyl)-alpha-D-glucosamine + phosphate  (intracellular)
   Genes: Weevi_0200 or MetaCyc_GHXX_201_MONOMER
   KEGG R00660

14. UDP-N-acetyl-D-glucosamine:N-acetyl-alpha-D-muramyl(oyl-L-Ala-gamma-D-Glu-L-Lys-D-Ala-D-Ala)-diphosphoundecaprenol 4-beta-N-acetylglucosaminlytransferase, EC 2.4.1.227
   H(+) + undecaprenyldiphosphonato-N-acetyl-(N-acetylglucosaminyl)muramoyl-L-alanyl-gamma-D-glutamyl-L-lysyl-D-alanyl-D-alanine + UDP ⇌ undecaprenyldiphosphonato-N-acetylmuramoyl-L-alanyl-D-gamma-glutamyl-L-lysyl-D-alanyl-D-alanine + UDP-N-acetyl-alpha-D-glucosamine(2-)  (intracellular)
   Genes: Weevi_0684 or MetaCyc_GHXX_703_MONOMER
   KEGG R05662, R06173

Genes: Weevi_0212, MetaCyc_GHXX_213_MONOMER, Weevi_0688, MetaCyc_GHXX_707_MONOMER, Weevi_0683, MetaCyc_GHXX_702_MONOMER, MetaCyc_GHXX_1672_MONOMER, Weevi_0686, MetaCyc_GHXX_705_MONOMER, Weevi_0509, MetaCyc_GHXX_521_MONOMER, Weevi_0200, MetaCyc_GHXX_201_MONOMER, Weevi_1693, MetaCyc_GHXX_1756_MONOMER, Weevi_0487, Weevi_0684, MetaCyc_GHXX_703_MONOMER, Weevi_0687, MetaCyc_GHXX_706_MONOMER

Subsystem: Peptidoglycan biosynthesis